Vitamin B12 metabolism in Acinetobacter baumannii SDF
Subsystem of AGORA2 Acinetobacter baumannii SDF, a genome-scale metabolic model of Acinetobacter baumannii SDF, version 2.01. It holds 13 reactions and 7 genes.

- ATP + Cobinamide + H+ <=> Adenosyl cobinamide + triphosphate(5-) in the cytosol. Cobinamide adenyltransferase (EC 2.5.1.17), no gene assigned. MetaNetX MNXR81868.
- Adenosyl cobinamide + ATP => Adenosyl cobinamide phosphate + ADP + H+ in the cytosol. Adenosyl cobinamide kinase (EC 2.7.1.156), encoded by Acinetobacter_baumannii_SDF__.RAST.CDS.1809. MetaNetX MNXR81559.
- Adenosyl cobinamide phosphate + GTP + H+ => Adenosine-GDP-cobinamide + Diphosphate in the cytosol. Adenosyl cobinamide phosphate guanyltransferase (EC 2.7.1.156), encoded by 509170.6.1796_35.peg. MetaNetX MNXR356.
- Adenosine-GDP-cobinamide + N1-(alpha-D-ribosyl)-5,6-dimethylbenzimidazole => Adenosylcobalamin + GMP + H+ in the cytosol. Adenosylcobalamin 5-phosphate synthase (EC 3.1.3.73), encoded by 509170.6.1801_38.peg. MetaNetX MNXR81563.
- Adenosyl cobinamide + GTP => Adenosyl cobinamide phosphate + GDP + H+ in the cytosol. Adenosyl cobinamide kinase (GTP) (EC 2.7.1.156), encoded by Acinetobacter_baumannii_SDF__.RAST.CDS.1809. MetaNetX MNXR85460.
- 2 S-Adenosyl-L-methionine + Coproporphyrinogen III => 2 CO2 + 2 5-Deoxyadenosine + 2 L-methionine + Protoporphyrinogen IX in the cytosol. Oxygen Independent coproporphyrinogen-III oxidase (EC 1.3.99.22), no gene assigned. MetaNetX MNXR1273.
- 3 Fumarate + Protoporphyrinogen IX => Protoporphyrin + 3 Succinate in the cytosol. protoporphyrinogen oxidase (anaerobic) (EC 1.3.3.4), no gene assigned. MetaNetX MNXR69778.
- ATP + Cob(I)yrinate a,c diamide + H+ => Adenosyl cobyrinate diamide + triphosphate(5-) in the cytosol. cob(I)yrinic acid a,c-diamide adenosyltransferase (EC 2.5.1.17), encoded by 509170.6.569_31.peg. MetaNetX MNXR82082.
- N1-(5-Phospho-alpha-D-ribosyl)-5,6-dimethylbenzimidazole + H2O => phosphate + N1-(alpha-D-ribosyl)-5,6-dimethylbenzimidazole in the cytosol. alpha-ribazole 5-phosphate phosphatase (EC 3.1.3.-), encoded by Acinetobacter_baumannii_SDF__.RAST.CDS.1812. MetaNetX MNXR4671.
- S-Adenosyl-L-methionine + Uroporphyrinogen III <=> S-Adenosyl-L-homocysteine + H+ + Precorrin 1 in the cytosol. S adenosyl L methionine uroporphyrinogen III C methyltransferase, encoded by Acinetobacter_baumannii_SDF__.RAST.CDS.699. MetaNetX MNXR5475.
- S-Adenosyl-L-methionine + Precorrin 1 <=> S-Adenosyl-L-homocysteine + dihydrosirohydrochlorin in the cytosol. S adenosyl L methionine precorrin 1 C methyltransferase, encoded by Acinetobacter_baumannii_SDF__.RAST.CDS.699. MetaNetX MNXR6043.
- dihydrosirohydrochlorin + NAD+ => H+ + NADH + sirohydrochlorin in the cytosol. sirohydrochlorin dehydrogenase (NAD) (EC 1.3.1.76, 2.1.1.107), encoded by 509170.6.742_1_2.peg or 509170.6.742_1_2.peg. MetaNetX MNXR69898.
- Fe2+ + sirohydrochlorin => 3 H+ + Siroheme in the cytosol. sirohydrochlorin ferrochelatase (EC 2.1.1.107, 1.3.1.76, 4.99.1.4), encoded by Acinetobacter_baumannii_SDF__.RAST.CDS.699. MetaNetX MNXR69900.

Genes: 509170.6.1796_35.peg, Acinetobacter_baumannii_SDF__.RAST.CDS.1809, 509170.6.1801_38.peg, 509170.6.569_31.peg, Acinetobacter_baumannii_SDF__.RAST.CDS.699, Acinetobacter_baumannii_SDF__.RAST.CDS.1812, 509170.6.742_1_2.peg